Reactions with no subsystem in Lactiplantibacillus plantarum WCFS1 (part 3 of 3)
Subsystem of Model Exported from COBRA Toolbox (zimmmermann-kogadeeva-group/GEMsembler), a genome-scale metabolic model of Lactiplantibacillus plantarum WCFS1. It holds 400 reactions and 504 genes.

reaction | equation | compartment | EC | gene rule | PMID
L ribulose phosphate 4 epimerase | L Ribulose 5 phosphate <=> D Xylulose 5 phosphate | cytosol | 5.1.3.4 | COBRAProtein168 [lp_3555] | -
3 5 cyclic nucleotide phosphodiesterase | 3 5 Cyclic dAMP + H2O => dAMP + H | cytosol | 3.1.4.17 | COBRAProtein122 [lp_3251] | -
3 5 cyclic nucleotide phosphodiesterase | 3 5 Cyclic IMP + H2O => H + IMP | cytosol | - | COBRAProtein122 [lp_3251] | -
3 5 cyclic nucleotide phosphodiesterase | 3 5 Cyclic GMP + H2O => GMP + H | cytosol | 3.1.4.17, 3.1.4.35 | COBRAProtein122 [lp_3251] | -
3 5 cyclic nucleotide phosphodiesterase | 3 5 Cyclic CMP + H2O => CMP + H | cytosol | - | COBRAProtein122 [lp_3251] | -
beta fructofuranosidase | H2O + Sucrose 6 phosphate => D Fructose + D Glucose 6 phosphate | cytosol | 3.2.1.26 | COBRAProtein130 [lp_0187] | -
fructokinase | ATP + D Fructose => ADP + D Fructose 6 phosphate + H | cytosol | 2.7.1.1, 2.7.1.4 | COBRAProtein175 [lp_0184] or COBRAProtein176 [lp_3637] | -
glucose 6 phosphate dehydrogenase | D Glucose 6 phosphate + Nicotinamide adenine dinucleotide phosphate <=> 6 phospho D glucono 1 5 lactone + H + Nicotinamide adenine dinucleotide phosphate reduced | cytosol | 1.1.1.363, 1.1.1.49 | COBRAProtein44 [lp_2681] | -
6 phosphogluconolactonase | 6 phospho D glucono 1 5 lactone + H2O => 6 Phospho D gluconate + H | cytosol | 3.1.1.31 | COBRAProtein691 [lp_2219] | -
phosphogluconate dehydrogenase | 6 Phospho D gluconate + Nicotinamide adenine dinucleotide phosphate => CO2 + Nicotinamide adenine dinucleotide phosphate reduced + D Ribulose 5 phosphate | cytosol | 1.1.1.351, 1.1.1.44 | COBRAProtein131 [lp_1251] or COBRAProtein132 [lp_1541] | -
Glucose 6 phosphate isomerase | D Glucose 6 phosphate <=> beta D glucose 6 phosphate | cytosol | 5.1.3.15, 5.3.1.9 | COBRAProtein301 [lp_2502] | -
b phosphoglucomutase | beta D glucose 6 phosphate <=> beta D Glucose 1 phosphate | cytosol | 5.4.2.6 | COBRAProtein244 [lp_0027] or COBRAProtein245 [lp_0066] | -
maltose phosphorylase | Maltose + Phosphate <=> beta D Glucose 1 phosphate + D Glucose | cytosol | 2.4.1.8 | COBRAProtein350 [lp_3530] or COBRAProtein348 [lp_0181] or COBRAProtein349 [lp_1730] or COBRAProtein347 [lp_0028] | -
hexokinase D glucoseATP | ATP + D Glucose => ADP + D Glucose 6 phosphate + H | cytosol | 2.7.1.1, 2.7.1.2 | COBRAProtein357 [lp_1573] | -
phosphoglucomutase | D Glucose 1 phosphate <=> D Glucose 6 phosphate | cytosol | 5.4.2.2, 5.4.2.5, 5.4.2.8 | COBRAProtein559 [lp_0764] | -
4 hydroxyphenylacetate 3 monooxygenase | 4 Hydroxyphenylacetate + H + Nicotinamide adenine dinucleotide reduced + O2 => 3 4 Dihydroxyphenylacetate + H2O + Nicotinamide adenine dinucleotide | cytosol | 1.14.14.9 | COBRAProtein139 [lp_0070] | -
S ribosylhomocysteine cleavage enzyme | S Ribosyl L homocysteine => 4 5 dihydroxy 2 3 pentanedione + L Homocysteine | cytosol | 4.4.1.21 | - | -
4 5 dihydroxy 2 3 pentanedione cyclization spontaneous | 4 5 dihydroxy 2 3 pentanedione => H2O + 4 hydroxy 5 methyl 3 2H furanone | cytosol | - | - | -
homocysteine S methyltransferase | S Adenosyl L methionine + L Homocysteine => S Adenosyl L homocysteine + H + L Methionine | cytosol | 2.1.1.10 | COBRAProtein427 [lp_1298] | -
methionine adenosyltransferase | ATP + H2O + L Methionine => S Adenosyl L methionine + Phosphate + Diphosphate | cytosol | 2.5.1.6 | COBRAProtein581 [lp_1301] | -
methionine synthase | 5 Methyltetrahydrofolate + L Homocysteine => H + L Methionine + 5 6 7 8 Tetrahydrofolate | cytosol | 2.1.1.13 | COBRAProtein510 [lp_1374] | -
5 methyltetrahydropteroyltriglutamate homocysteine S methyltransferase | 5 Methyltetrahydropteroyltri L glutamate + L Homocysteine => L Methionine + Tetrahydropteroyltri L glutamate | cytosol | 2.1.1.14 | COBRAProtein690 [lp_1375] | -
glutamate 5 semialdehyde dehydrogenase | L Glutamate 5 phosphate + H + Nicotinamide adenine dinucleotide phosphate reduced => L Glutamate 5 semialdehyde + Nicotinamide adenine dinucleotide phosphate + Phosphate | cytosol | 1.2.1.41 | COBRAProtein153 [lp_0017] | -
L glutamate 5 semialdehyde dehydratase spontaneous | L Glutamate 5 semialdehyde <=> 1 Pyrroline 5 carboxylate + H2O + H | cytosol | - | - | -
pyrroline 5 carboxylate reductase | 1 Pyrroline 5 carboxylate + 2 H + Nicotinamide adenine dinucleotide phosphate reduced <=> Nicotinamide adenine dinucleotide phosphate + L Proline | cytosol | 1.5.1.2 | COBRAProtein657 [lp_0561] | -
acyl carrier protein synthase | apoprotein acyl carrier protein + Coenzyme A => Acyl carrier Protein + H + Adenosine 3 5 bisphosphate | cytosol | 2.7.8.7 | (COBRAProtein162 [lp_1672] and COBRAProtein160 [lp_0522]) or (COBRAProtein160 [lp_0522] and COBRAProtein161 [lp_1629]) | -
homoserine kinase | ATP + L Homoserine => ADP + H + O Phospho L homoserine | cytosol | 2.7.1.39 | COBRAProtein192 [lp_0572] | -
purine nucleosidase xanthosine | H2O + Xanthosine => D Ribose + Xanthine | cytosol | 3.2.2.1 | COBRAProtein227 [lp_2591] or COBRAProtein226 [lp_0363] or COBRAProtein228 [lp_2825] | -
xanthine phosphoribosyltransferase | 5 Phospho alpha D ribose 1 diphosphate + Xanthine => Diphosphate + Xanthosine 5 phosphate | cytosol | 2.4.2.22, 2.4.2.8 | COBRAProtein558 [lp_1139] | -
purine nucleosidase adenosine | Adenosine + H2O => Adenine + D Ribose | cytosol | 3.2.2.1, 3.2.2.7, 3.2.2.8 | COBRAProtein227 [lp_2591] or COBRAProtein226 [lp_0363] or COBRAProtein228 [lp_2825] | -
adenine deaminase | Adenine + H2O + H => Hypoxanthine + Ammonium | cytosol | 3.5.4.2 | COBRAProtein697 [lp_3334] | -
hypoxanthine phosphoribosyltransferase Hypoxanthine | Hypoxanthine + 5 Phospho alpha D ribose 1 diphosphate => IMP + Diphosphate | cytosol | 2.4.2.8 | COBRAProtein78 [lp_0546] | -
adenine phosphoribosyltransferase | Adenine + 5 Phospho alpha D ribose 1 diphosphate => AMP + Diphosphate | cytosol | 2.4.2.7, 2.4.2.8 | COBRAProtein641 [lp_2086] | -
purine nucleosidase guanosine | Guanosine + H2O => Guanine + D Ribose | cytosol | 3.2.2.1, 3.2.2.8 | COBRAProtein227 [lp_2591] or COBRAProtein226 [lp_0363] or COBRAProtein228 [lp_2825] | -
guanine phosphoribosyltransferase | Guanine + 5 Phospho alpha D ribose 1 diphosphate => GMP + Diphosphate | cytosol | 2.4.2.22, 2.4.2.7, 2.4.2.8 | COBRAProtein78 [lp_0546] | -
deoxyadenosine kinase | ATP + Deoxyadenosine => ADP + dAMP + H | cytosol | 2.7.1.145, 2.7.1.74, 2.7.1.76 | COBRAProtein253 [lp_1011] or COBRAProtein254 [lp_1329] | -
precursor Z synthase | GTP => Precursor Z in molybdenum cofactor biosynthesis + Diphosphate | cytosol | - | COBRAProtein247 [lp_1492] and COBRAProtein246 [lp_1480] and COBRAProtein248 [lp_1495] | -
cytidine kinase ATP | ATP + Cytidine => ADP + CMP + H | cytosol | 2.7.1.213, 2.7.1.48 | COBRAProtein252 [lp_1562] | -
cytidine kinase GTP | Cytidine + GTP => CMP + GDP + H | cytosol | 2.7.1.213, 2.7.1.48 | COBRAProtein252 [lp_1562] | -
deoxyguanosine kinase | ATP + Deoxyguanosine => ADP + dGMP + H | cytosol | 2.7.1.113, 2.7.1.145, 2.7.1.74 | COBRAProtein253 [lp_1011] or COBRAProtein254 [lp_1329] | -
isopentenyl diphosphate D isomerase | Isopentenyl diphosphate <=> Dimethylallyl diphosphate | cytosol | 5.3.3.2 | COBRAProtein255 [lp_1732] | -
pyrimidine nucleosidase uridine | H2O + Uridine => D Ribose + Uracil | cytosol | 3.2.2.3 | COBRAProtein264 [lp_3615] | -
uracil phosphoribosyltransferase | 5 Phospho alpha D ribose 1 diphosphate + Uracil => Diphosphate + UMP | cytosol | 2.4.2.9 | COBRAProtein355 [lp_2374] | -
yUMP synthetase | alpha D Ribose 5 phosphate + Uracil <=> H2O + Pseudouridine 5 phosphate | cytosol | - | COBRAProtein523 [lp_2653] or COBRAProtein521 [lp_2032] or COBRAProtein520 [lp_1888] or COBRAProtein522 [lp_2221] or COBRAProtein517 [lp_1076] or COBRAProtein516 [lp_0963] or COBRAProtein519 [lp_1781] or COBRAProtein518 [lp_1319] | -
L arabinose isomerase | L Arabinose <=> L Ribulose | cytosol | 5.3.1.4, 5.3.1.5 | COBRAProtein274 [lp_3554] | -
L ribulokinase L ribulose | ATP + L Ribulose => ADP + H + L Ribulose 5 phosphate | cytosol | 2.7.1.16 | COBRAProtein116 [lp_3556] | -
2 nitropropane dioxygenase | 2 2 Nitropropane + O2 => 2 Acetone + 2 H + 2 Nitrite | cytosol | 1.13.11.32, 1.13.12.16 | COBRAProtein275 [lp_0912] | -
NAD nucleosidase | H2O + Nicotinamide adenine dinucleotide => ADPribose + H + Nicotinamide | cytosol | 3.2.2.5, 3.2.2.6, 3.5.1.- | - | -
ADPribose diphosphatase | ADPribose + H2O => AMP + 2 H + alpha D Ribose 5 phosphate | cytosol | 3.6.1.13 | COBRAProtein644 [lp_2762] or COBRAProtein642 [lp_1790] or COBRAProtein643 [lp_2183] | -
phosphoribosylpyrophosphate synthetase | ATP + alpha D Ribose 5 phosphate <=> AMP + H + 5 Phospho alpha D ribose 1 diphosphate | cytosol | 2.7.6.1 | COBRAProtein11 [lp_0471] or COBRAProtein12 [lp_2166] | -
NAPRTase | H + Nicotinate + 5 Phospho alpha D ribose 1 diphosphate => Nicotinate D ribonucleotide + Diphosphate | cytosol | 2.4.2.11 | COBRAProtein126 [lp_2771] or COBRAProtein125 [lp_0565] | -
nicotinate nucleotide adenylyltransferase | ATP + H + Nicotinate D ribonucleotide => Deamino NAD + Diphosphate | cytosol | 2.7.7.1, 2.7.7.18 | COBRAProtein606 [lp_1530] | -
ATP phosphoribosyltransferase | ATP + 5 Phospho alpha D ribose 1 diphosphate => Diphosphate + 1 5 Phosphoribosyl ATP | cytosol | 2.4.2.17 | COBRAProtein404 [lp_2560] | -
phosphoribosyl ATP pyrophosphatase | H2O + 1 5 Phosphoribosyl ATP => H + Diphosphate + 1 5 Phosphoribosyl AMP | cytosol | 3.6.1.31 | COBRAProtein721 [lp_2552] | -
phosphoribosyl AMP cyclohydrolase | H2O + H + 1 5 Phosphoribosyl AMP => 1 5 Phosphoribosyl 5 5 phosphoribosylamino methylideneaminoimidazole 4 carboxamide | cytosol | 3.5.4.19 | COBRAProtein124 [lp_2553] | -
1 5 phosphoribosyl 5 5 phosphoribosylamino methylideneamino imidazole 4 carboxamide isomerase | 1 5 Phosphoribosyl 5 5 phosphoribosylamino methylideneaminoimidazole 4 carboxamide <=> 5 5 phospho 1 deoxyribulos 1 ylamino methylideneamino 1 5 phosphoribosyl imidazole 4 carboxamide | cytosol | 5.3.1.16 | COBRAProtein324 [lp_2556] | -
orotate phosphoribosyltransferase | Orotidine 5 phosphate + Diphosphate <=> Orotate + 5 Phospho alpha D ribose 1 diphosphate | cytosol | 2.4.2.10 | COBRAProtein595 [lp_2697] | -
dihydoorotic acid dehydrogenase NAD | S Dihydroorotate + Nicotinamide adenine dinucleotide <=> H + Nicotinamide adenine dinucleotide reduced + Orotate | cytosol | - | COBRAProtein583 [lp_2699] | -
nicotinamidase reversible | H2O + Nicotinamide <=> Nicotinate + Ammonium | cytosol | 3.5.1.19 | COBRAProtein119 [lp_2612] | -
NAD kinase | ATP + Nicotinamide adenine dinucleotide => ADP + H + Nicotinamide adenine dinucleotide phosphate | cytosol | 2.7.1.23 | COBRAProtein277 [lp_2222] | -
phosphoglycerate mutase | D Glycerate 2 phosphate <=> 3 Phospho D glycerate | cytosol | 5.4.2.1, 5.4.2.11, 5.4.2.12 | COBRAProtein291 [lp_0205] or COBRAProtein294 [lp_0901] or COBRAProtein293 [lp_0900] or COBRAProtein299 [lp_3170] or COBRAProtein297 [lp_2785] or COBRAProtein296 [lp_2170] or COBRAProtein298 [lp_2868] or COBRAProtein292 [lp_0597] or COBRAProtein295 [lp_1785] | -
phosphoglycerate dehydrogenase | 3 Phospho D glycerate + Nicotinamide adenine dinucleotide => 3 Phosphohydroxypyruvate + H + Nicotinamide adenine dinucleotide reduced | cytosol | 1.1.1.95 | COBRAProtein564 [lp_2790] or COBRAProtein562 [lp_0203] or COBRAProtein563 [lp_0785] | -
5 formyltetrahydrofolate cyclo ligase | 5 Formyltetrahydrofolate + ATP => ADP + 5 10 Methenyltetrahydrofolate + Phosphate | cytosol | 6.3.3.2 | COBRAProtein310 [lp_1570] | -
deoxyinosine kinase | ATP + Deoxyinosine => ADP + dIMP | cytosol | - | COBRAProtein253 [lp_1011] or COBRAProtein254 [lp_1329] | -
NADH peroxidase | Hydrogen peroxide + H + Nicotinamide adenine dinucleotide reduced => 2 H2O + Nicotinamide adenine dinucleotide | cytosol | 1.11.1.1 | COBRAProtein233 [lp_1445] or COBRAProtein234 [lp_2544] | -
4 carboxymuconolactone decarboxylase | 2 Carboxy 2 5 dihydro 5 oxofuran 2 acetate => 5 Oxo 4 5 dihydrofuran 2 acetate + CO2 + H | cytosol | 4.1.1.44 | COBRAProtein325 [lp_2852] | -
gluconokinase | ATP + D Gluconate => 6 Phospho D gluconate + ADP + H | cytosol | 2.7.1.12 | COBRAProtein235 [lp_1250] | -
Raffinose galactohydrolase | H2O + Raffinose => D Galactose + Sucrose | cytosol | 3.2.1.22 | COBRAProtein442 [lp_3485] | -
aldose 1 epimerase | D Galactose <=> alpha D galactose | cytosol | - | COBRAProtein474 [lp_0826] or COBRAProtein476 [lp_3487] or COBRAProtein475 [lp_1731] | -
galactokinase | alpha D galactose + ATP => ADP + alpha D Galactose 1 phosphate + H | cytosol | - | COBRAProtein614 [lp_3482] | -
galactose 1 phosphate uridylyltransferase | alpha D Galactose 1 phosphate + H + UTP <=> Diphosphate + UDPgalactose | cytosol | 2.7.7.10, 2.7.7.64 | COBRAProtein472 [lp_3480] | -
alpha glucoside glucohydrolase | H2O + Sucrose => D Fructose + D Glucose | cytosol | 3.2.1.10, 3.2.1.20, 3.2.1.26, 3.2.1.48 | COBRAProtein368 [lp_3220] | -
2 dehydro 3 deoxygluconokinase | 2 Dehydro 3 deoxy D gluconate + ATP => 2 Dehydro 3 deoxy D gluconate 6 phosphate + ADP + H | cytosol | 2.7.1.178, 2.7.1.45 | COBRAProtein358 [lp_0253] | -
sulfate adenylyltransferase | ATP + H + Sulfate => Adenosine 5 phosphosulfate + Diphosphate | cytosol | 2.7.7.4 | COBRAProtein365 [lp_1378] | -
adenylyl sulfate kinase | Adenosine 5 phosphosulfate + ATP => ADP + H + 3 Phosphoadenylyl sulfate | cytosol | 2.7.1.25 | COBRAProtein415 [lp_1379] | -
4 cytidine 5 diphospho 2 C methyl D erythritol kinase | 4 cytidine 5 diphospho 2 C methyl D erythritol + ATP => 2 phospho 4 cytidine 5 diphospho 2 C methyl D erythritol + ADP + H | cytosol | 2.7.1.148 | COBRAProtein367 [lp_0460] | -
undecaprenol kinase | ATP + Undecaprenol => ADP + H + Undecaprenyl phosphate | cytosol | - | COBRAProtein375 [lp_3407] | -
thymidine kinase GTPThymidine | GTP + Thymidine => dTMP + GDP + H | cytosol | - | COBRAProtein323 [lp_2379] | -
Glycerophosphodiester phosphodiesterase Glycerophosphoinositol | sn Glycero 3 phospho 1 inositol + H2O => sn Glycerol 3 phosphate + H + myo Inositol | cytosol | 3.1.4.44 | COBRAProtein389 [lp_2582] or COBRAProtein388 [lp_2344] or COBRAProtein386 [lp_1328] or COBRAProtein387 [lp_1578] | -
inositol 2 dehydrogenase | myo Inositol + Nicotinamide adenine dinucleotide => 2 Inosose + H + Nicotinamide adenine dinucleotide reduced | cytosol | 1.1.1.18 | COBRAProtein150 [lp_3606] or COBRAProtein149 [lp_3605] or COBRAProtein152 [lp_3612] or COBRAProtein151 [lp_3608] | -
Glycerophosphodiester phosphodiesterase Glycerophosphoserine | Glycerophosphoserine + H2O => sn Glycerol 3 phosphate + H + L Serine | cytosol | 3.1.4.46 | COBRAProtein389 [lp_2582] or COBRAProtein388 [lp_2344] or COBRAProtein386 [lp_1328] or COBRAProtein387 [lp_1578] | -
Glycerophosphodiester phosphodiesterase Glycerophosphoethanolamine | sn Glycero 3 phosphoethanolamine + H2O => Ethanolamine + sn Glycerol 3 phosphate + H | cytosol | 3.1.4.2, 3.1.4.46 | COBRAProtein389 [lp_2582] or COBRAProtein388 [lp_2344] or COBRAProtein386 [lp_1328] or COBRAProtein387 [lp_1578] | -
Glycerophosphodiester phosphodiesterase sn Glycero 3 phosphocholine | sn Glycero 3 phosphocholine + H2O => Choline + sn Glycerol 3 phosphate + H | cytosol | 3.1.4.2, 3.1.4.46 | COBRAProtein389 [lp_2582] or COBRAProtein388 [lp_2344] or COBRAProtein386 [lp_1328] or COBRAProtein387 [lp_1578] | -
acetyl diaminopimelate deacetylase | N6 Acetyl LL 2 6 diaminoheptanedioate + H2O + H => LL 2 6 Diaminoheptanedioate + Acetate | cytosol | - | COBRAProtein399 [lp_2263] | -
formylmethionine deformylase | N Formyl L methionine + H2O => Formate + L Methionine | cytosol | 3.5.1.31 | COBRAProtein600 [lp_2935] or COBRAProtein599 [lp_2155] | -
flavin reductase | H + Nicotinamide adenine dinucleotide phosphate reduced + Riboflavin => Nicotinamide adenine dinucleotide phosphate + Reduced riboflavin | cytosol | 1.5.1.30, 1.5.1.41 | COBRAProtein400 [lp_0829] | -
carbonate dehydratase HCO3 equilibration reaction | CO2 + H2O <=> H + Bicarbonate | cytosol | 4.2.1.1 | COBRAProtein403 [lp_2736] | -
aldehyde dehydrogenase D glyceraldehyde NAD | D Glyceraldehyde + H2O + Nicotinamide adenine dinucleotide => R Glycerate + 2 H + Nicotinamide adenine dinucleotide reduced | cytosol | 1.2.1.3 | COBRAProtein3 [lp_0047] | -
inorganic diphosphatase | H2O + Diphosphate => H + 2 Phosphate | cytosol | 3.6.1.1 | COBRAProtein410 [lp_1837] | -
sorbitol 6 phosphatase | H2O + D Sorbitol 6 phosphate => Phosphate + D Sorbitol | cytosol | - | - | -
D sorbitol dehydrogenase | Nicotinamide adenine dinucleotide + D Sorbitol => D Fructose + H + Nicotinamide adenine dinucleotide reduced | cytosol | 1.1.1.14, 1.1.1.15 | COBRAProtein24 [lp_3545] | -
D sorbitol transport in via proton symport | H [extracellular space] + D Sorbitol [extracellular space] <=> H [cytosol] + D Sorbitol [cytosol] | several | - | - | -
ATP maintenance requirment | ATP + H2O => ADP + H + Phosphate | cytosol | 3.6.1.15, 3.6.1.3, 3.6.1.5, 3.6.1.8, 3.6.3.1, 3.6.3.10, 3.6.3.11, 3.6.3.12, 3.6.3.14, 3.6.3.15, 3.6.3.16, 3.6.3.17, 3.6.3.18, 3.6.3.19, 3.6.3.2, 3.6.3.20, 3.6.3.21, 3.6.3.22, 3.6.3.23, 3.6.3.24, 3.6.3.25, 3.6.3.26, 3.6.3.27, 3.6.3.28, 3.6.3.29, 3.6.3.3, 3.6.3.30, 3.6.3.31, 3.6.3.32, 3.6.3.33, 3.6.3.34, 3.6.3.35, 3.6.3.36, 3.6.3.37, 3.6.3.38, 3.6.3.39, 3.6.3.4, 3.6.3.40, 3.6.3.41, 3.6.3.42, 3.6.3.43, 3.6.3.44, 3.6.3.46, 3.6.3.47, 3.6.3.48, 3.6.3.49, 3.6.3.5, 3.6.3.50, 3.6.3.51, 3.6.3.52, 3.6.3.53, 3.6.3.54, 3.6.3.6, 3.6.3.7, 3.6.3.8, 3.6.3.9, 3.6.4.1, 3.6.4.10, 3.6.4.11, 3.6.4.12, 3.6.4.13, 3.6.4.2, 3.6.4.3, 3.6.4.4, 3.6.4.5, 3.6.4.6, 3.6.4.7, 3.6.4.8, 3.6.4.9 | - | -
trehalose 6 phosphate hydrolase | H2O + alpha alpha Trehalose 6 phosphate => D Glucose 6 phosphate + D Glucose | cytosol | 3.2.1.122, 3.2.1.93 | COBRAProtein436 [lp_0263] | -
GTP diphosphokinase | ATP + GTP => AMP + Guanosine 3 diphosphate 5 triphosphate + H | cytosol | 2.7.6.5 | COBRAProtein440 [lp_1987] or COBRAProtein439 [lp_0293] or COBRAProtein441 [lp_2223] | -
a galactosidase melibiose | H2O + Melibiose => D Galactose + D Glucose | cytosol | 3.2.1.20, 3.2.1.22 | COBRAProtein442 [lp_3485] | -
ATP synthase three protons for one ATP | ADP [cytosol] + 3 H [extracellular space] + Phosphate [cytosol] <=> ATP [cytosol] + H2O [cytosol] + 2 H [cytosol] | several | - | COBRAProtein452 [lp_2367] and COBRAProtein451 [lp_2366] and COBRAProtein450 [lp_2365] and COBRAProtein449 [lp_2364] and COBRAProtein448 [lp_2363] and COBRAProtein454 [lp_2369] and COBRAProtein453 [lp_2368] and COBRAProtein455 [lp_2370] | -
cytidylate kinase dCMP | ATP + dCMP <=> ADP + dCDP | cytosol | 2.7.4.13, 2.7.4.14, 2.7.4.25 | COBRAProtein289 [lp_1883] | -
cytidine kinase ITP | Cytidine + ITP => CMP + H + IDP | cytosol | 2.7.1.48 | COBRAProtein252 [lp_1562] | -
N acetylmuramoyl L alanine amidase | N Acetyl D muramoyl L alanine + H2O => N Acetyl D muramoate + L Alanine | cytosol | 3.5.1.28 | COBRAProtein366 [lp_1982] | -
maltose transport in via proton symport | H [extracellular space] + Maltose [extracellular space] => H [cytosol] + Maltose [cytosol] | several | - | COBRAProtein70 [lp_1729] | -
alpha glucosidase | H2O + Maltose => 2 D Glucose | cytosol | 3.2.1.20 | COBRAProtein351 [lp_0174] | -
3 5 cyclic nucleotide phosphodiesterase | cAMP + H2O => AMP + H | cytosol | 3.1.4.17, 3.1.4.53 | COBRAProtein122 [lp_3251] | -
nitrate reductase NADH | H + Nicotinamide adenine dinucleotide reduced + Nitrate => H2O + Nicotinamide adenine dinucleotide + Nitrite | cytosol | 1.7.1.1, 1.7.1.2 | COBRAProtein545 [lp_1498] and COBRAProtein546 [lp_1499] and COBRAProtein547 [lp_1500] and COBRAProtein544 [lp_1497] | -
nitrate reductase NADPH | H + Nicotinamide adenine dinucleotide phosphate reduced + Nitrate => H2O + Nicotinamide adenine dinucleotide phosphate + Nitrite | cytosol | - | COBRAProtein545 [lp_1498] and COBRAProtein546 [lp_1499] and COBRAProtein547 [lp_1500] and COBRAProtein544 [lp_1497] | -
phosphomannomutase | D Mannose 1 phosphate <=> D Mannose 6 phosphate | cytosol | 5.4.2.8 | COBRAProtein559 [lp_0764] | -
dephospho CoA kinase | ATP + Dephospho CoA => ADP + Coenzyme A + H | cytosol | 2.7.1.24 | COBRAProtein565 [lp_1510] | -
Glycerophosphodiester phosphodiesterase Glycerophosphoglycerol | Glycerophosphoglycerol + H2O => sn Glycerol 3 phosphate + Glycerol + H | cytosol | 3.1.4.46 | COBRAProtein389 [lp_2582] or COBRAProtein388 [lp_2344] or COBRAProtein386 [lp_1328] or COBRAProtein387 [lp_1578] | -
p coumaric acid decarboxylase | 4 Coumarate + H => 4 vinyl p coumaric acid + CO2 | cytosol | - | COBRAProtein571 [lp_3665] | -
D lactate oxidase | D Lactate + O2 => Hydrogen peroxide + Pyruvate | cytosol | - | COBRAProtein572 [lp_0291] | -
N acetyl D mannosamine kinase | N Acetyl D mannosamine + ATP => N Acetyl D mannosamine 6 phosphate + ADP + H | cytosol | 2.7.1.60 | COBRAProtein390 [lp_3567] | -
uridine kinase ITPUridine | ITP + Uridine => H + IDP + UMP | cytosol | 2.7.1.48 | COBRAProtein252 [lp_1562] | -
uridine kinase ATPUridine | ATP + Uridine => ADP + H + UMP | cytosol | 2.7.1.213, 2.7.1.48 | COBRAProtein252 [lp_1562] | -
uridylate kinase dUMP | ATP + dUMP => ADP + dUDP | cytosol | 2.7.4.13, 2.7.4.4, 2.7.4.9 | COBRAProtein592 [lp_2053] | -
orotidine 5 phosphate decarboxylase | H + Orotidine 5 phosphate => CO2 + UMP | cytosol | 4.1.1.23 | COBRAProtein582 [lp_2698] | -
3 hydroxyisobutyrate dehydrogenase | 3 Hydroxy 2 methylpropanoate + Nicotinamide adenine dinucleotide => 2 Methyl 3 oxopropanoate + H + Nicotinamide adenine dinucleotide reduced | cytosol | - | COBRAProtein584 [lp_2548] | -
myo inositol 1 phosphatase | H2O + 1D myo Inositol 1 phosphate => myo Inositol + Phosphate | cytosol | 3.1.3.25 | COBRAProtein586 [lp_2147] | -
Deoxyribokinase | ATP + Deoxyribose => 2 Deoxy D ribose 5 phosphate + ADP + H | cytosol | 2.7.1.15 | COBRAProtein492 [lp_0500] or COBRAProtein493 [lp_2251] or COBRAProtein494 [lp_3660] | -
adenylate kinase | AMP + ATP <=> 2 ADP | cytosol | 2.7.4.3 | COBRAProtein594 [lp_1058] | -
adenylate kinase Inorganic triphosphate | AMP + Inorganic triphosphate <=> ADP + Diphosphate | cytosol | 2.7.4.3 | COBRAProtein594 [lp_1058] | -
6 phospho beta glucosidase | 6 Phospho beta D glucosyl 1 4 D glucose + H2O => D Glucose 6 phosphate + D Glucose | cytosol | - | COBRAProtein618 [lp_2778] or COBRAProtein617 [lp_2777] or COBRAProtein616 [lp_0440] or COBRAProtein619 [lp_3011] | -
Undecaprenyl diphosphate synthase | Farnesyl diphosphate + 8 Isopentenyl diphosphate => 8 Diphosphate + Undecaprenyl diphosphate | cytosol | 2.5.1.31 | COBRAProtein628 [lp_2051] and COBRAProtein626 [lp_1066] and COBRAProtein627 [lp_1134] | -
uridine kinase GTPUridine | GTP + Uridine => GDP + H + UMP | cytosol | 2.7.1.48 | COBRAProtein252 [lp_1562] | -
N acetylglucosamine 6 phosphate deacetylase | N Acetyl D glucosamine 6 phosphate + H2O => Acetate + D Glucosamine 6 phosphate | cytosol | 3.5.1.25 | COBRAProtein723 [lp_0562] | -
CTP synthase NH3 | ATP + Ammonium + UTP => ADP + CTP + 2 H + Phosphate | cytosol | 6.3.4.2 | COBRAProtein1 [lp_0481] | -
homoserine dehydrogenase NADPH | L Homoserine + Nicotinamide adenine dinucleotide phosphate <=> L Aspartate 4 semialdehyde + H + Nicotinamide adenine dinucleotide phosphate reduced | cytosol | 1.1.1.3 | COBRAProtein342 [lp_0571] or COBRAProtein343 [lp_2535] | -
riboflavin kinase | ATP + Riboflavin => ADP + flavin mononucleotide + H | cytosol | 2.7.1.26 | COBRAProtein39 [lp_0850] or COBRAProtein40 [lp_2031] | -
FMN adenylyltransferase | ATP + flavin mononucleotide + H => FAD + Diphosphate | cytosol | 2.7.7.2 | COBRAProtein39 [lp_0850] or COBRAProtein40 [lp_2031] | -
fructose 1 phosphate kinase | ATP + D Fructose 1 phosphate => ADP + D Fructose 1 6 bisphosphate + H | cytosol | 2.7.1.56 | COBRAProtein685 [lp_2096] | -
phosphoserine phosphatase L serine | H2O + O Phospho L serine => Phosphate + L Serine | cytosol | 3.1.3.3 | - | -
Adenosine deaminase | Adenosine + H2O + H => Inosine + Ammonium | cytosol | 3.5.4.4 | COBRAProtein534 [lp_0696] | -
purine nucleosidase inosine | H2O + Inosine => Hypoxanthine + D Ribose | cytosol | 3.2.2.1, 3.2.2.2, 3.2.2.8 | COBRAProtein227 [lp_2591] or COBRAProtein226 [lp_0363] or COBRAProtein228 [lp_2825] | -
Cytosine deaminase | Cytosine + H2O + H => Ammonium + Uracil | cytosol | 3.5.4.1 | COBRAProtein534 [lp_0696] | -
GTP cyclohydrolase I | GTP + H2O => 2 Amino 4 hydroxy 6 erythro 1 2 3 trihydroxypropyl dihydropteridine triphosphate + Formate + H | cytosol | 3.5.4.16 | COBRAProtein699 [lp_3297] | -
Dihydroneopterin triphosphate pyrophosphatase | 2 Amino 4 hydroxy 6 erythro 1 2 3 trihydroxypropyl dihydropteridine triphosphate + H2O => Dihydroneopterin monophosphate + Diphosphate | cytosol | 3.6.1.67 | COBRAProtein30 [lp_3295] | -
Dihydroneopterin monophosphate dephosphorylase | Dihydroneopterin monophosphate + H2O => 2 Amino 4 hydroxy 6 D erythro 1 2 3 trihydroxypropyl 7 8 dihydropteridine + H + Phosphate | cytosol | - | - | -
dihydroneopterin aldolase | 2 Amino 4 hydroxy 6 D erythro 1 2 3 trihydroxypropyl 7 8 dihydropteridine => 2 Amino 4 hydroxy 6 hydroxymethyl 7 8 dihydropteridine + Glycolaldehyde | cytosol | - | COBRAProtein62 [lp_3299] | -
2 amino 4 hydroxy 6 hydroxymethyldihydropteridine diphosphokinase | 2 Amino 4 hydroxy 6 hydroxymethyl 7 8 dihydropteridine + ATP => 2 Amino 4 hydroxy 6 hydroxymethyl 7 8 dihydropteridine diphosphate + AMP + H | cytosol | - | COBRAProtein37 [lp_3298] | -
NADH oxidase H2O forming | 2 H + 2 Nicotinamide adenine dinucleotide reduced + O2 => 2 H2O + 2 Nicotinamide adenine dinucleotide | cytosol | - | COBRAProtein704 [lp_1941] or COBRAProtein703 [lp_1925] or COBRAProtein705 [lp_3449] or COBRAProtein700 [lp_0760] or COBRAProtein701 [lp_0766] or COBRAProtein702 [lp_1350] | -
NADH oxidase H2O2 forming | H + Nicotinamide adenine dinucleotide reduced + O2 => Hydrogen peroxide + Nicotinamide adenine dinucleotide | cytosol | 1.6.3.1, 1.6.3.3 | COBRAProtein704 [lp_1941] or COBRAProtein703 [lp_1925] or COBRAProtein705 [lp_3449] or COBRAProtein700 [lp_0760] or COBRAProtein701 [lp_0766] or COBRAProtein702 [lp_1350] | -
rhamnulokinase | ATP + L Rhamnulose => ADP + H + L Rhamnulose 1 phosphate | cytosol | 2.7.1.5 | COBRAProtein717 [lp_3595] | -
Pyridoxal 5 phosphate phosphatase | H2O + H + Pyridoxal 5 phosphate => Phosphate + Pyridoxal | cytosol | - | - | -
pyridoxal kinase Pyridoxal | ATP + Pyridoxal => ADP + 2 H + Pyridoxal 5 phosphate | cytosol | - | COBRAProtein242 [lp_0863] | -
ribonucleoside diphosphate reductase GDP | GDP + Reduced thioredoxin => dGDP + H2O + Oxidized thioredoxin | cytosol | 1.17.4.1 | COBRAProtein148 [lp_0693] and COBRAProtein147 [lp_0692] | -
thioredoxin reductase NADPH | H + Nicotinamide adenine dinucleotide phosphate reduced + Oxidized thioredoxin => Nicotinamide adenine dinucleotide phosphate + Reduced thioredoxin | cytosol | 1.6.4.5, 1.8.1.9 | COBRAProtein319 [lp_0761] or COBRAProtein320 [lp_2585] | -
ribonucleoside diphosphate reductase UDP | Reduced thioredoxin + UDP => dUDP + H2O + Oxidized thioredoxin | cytosol | 1.17.4.1 | COBRAProtein148 [lp_0693] and COBRAProtein147 [lp_0692] | -
ribonucleoside diphosphate reductase ADP | ADP + Reduced thioredoxin => dADP + H2O + Oxidized thioredoxin | cytosol | 1.17.4.1 | COBRAProtein148 [lp_0693] and COBRAProtein147 [lp_0692] | -
glycogen phosphorylase | glycogen + Phosphate => D Glucose 1 phosphate | cytosol | - | COBRAProtein169 [lp_0024] and COBRAProtein170 [lp_0025] | -
glucose 1 phosphate adenylyltransferase | ATP + D Glucose 1 phosphate + H => ADPglucose + Diphosphate | cytosol | 2.7.7.27 | COBRAProtein268 [lp_0022] and COBRAProtein267 [lp_0021] | -
glycogen synthase ADPGlc | ADPglucose => ADP + glycogen + H | cytosol | 2.4.1.21 | COBRAProtein181 [lp_0023] and COBRAProtein180 [lp_0020] | -
UTP glucose 1 phosphate uridylyltransferase | D Glucose 1 phosphate + H + UTP <=> Diphosphate + UDPglucose | cytosol | 2.7.7.64, 2.7.7.9 | COBRAProtein471 [lp_0757] | -
Glucose ribitol teichoic acid ligase | teichoic acid containing ribitol P + 25 UDPglucose => ribitol teichoic acid n25 with glucose substitutions + 25 H + 25 UDP | cytosol | - | COBRAProtein687 [lp_2747] or COBRAProtein688 [lp_2989] or COBRAProtein686 [lp_1372] | -